One subsystem of 2702.299 (emmamglass/Gardnerella-Interactions), a genome-scale metabolic model of Gardnerella vaginalis: 3 reactions and 7 genes.
The model file names no subsystems; reactions are grouped by the subsystem or pathway that their identifiers have in BiGG, VMH, KEGG or MetaCyc, so a group may be only a fragment of its pathway.
Gene identifiers with a prefix, such as lre:Lreu_1589, appear to be sequence matches in KEGG and can belong to other species.

reaction | equation | compartment | EC | gene rule | PMID
cis-3-Chloro-2-propene-1-ol:NAD+ oxidoreductase | cis-3-Chloro-2-propene-1-ol + NAD ⇌ cis-3-Chloroallyl aldehyde + NADH + H+ | cytosol | 1.1.1.1 | lre:Lreu_1589 or lpd:AYR62_14205 or lrt:LRI_0429 or lor:AYI71_04465 or lrr:N134_08195 or reh:H16_B1699 | -
Reduced Ferredoxin:Acetylene Oxidoreductase (Atp-Hydrolysing) | Ethyne + H2O + ATP + H+ + Reducedferredoxin ⇌ Ethylene + ADP + Phosphate + Oxidizedferredoxin | cytosol | 1.18.6.1 | ttm:Tthe_1866 | -
rxn04782 | H+ + 3-Oxopropanoate ⇌ CO2 + Acetaldehyde | cytosol | 4.1.1.- | - | -

Subsystem: Chloroalkane and chloroalkene degradation